Gut microbiome atlas model msp_0015: Folate biosynthesis
Organism: Roseburia faecis (metagenomic species pangenome msp_0015)
11 reactions.
The model file names no subsystems; reactions are grouped by the subsystem or pathway that their identifiers have in BiGG, VMH, KEGG or MetaCyc, so a group may be only a fragment of its pathway.

1. GTP 7,8-8,9-dihydrolase, EC 3.5.4.16
   H2O + GTP -> Formamidopyrimidine nucleoside triphosphate  (cytosol)

2. Formamidopyrimidine nucleoside triphosphate 7,8-8,9-dihydrolase, EC 3.5.4.16
   H2O + Formamidopyrimidine nucleoside triphosphate <-> Formate + H+ + 2,5-Diaminopyrimidine nucleoside triphosphate  (cytosol)

3. GTP 7,8-8,9-dihydrolase, EC 3.5.4.16, 6.-.-.-
   2,5-Diaminopyrimidine nucleoside triphosphate <-> 2,5-Diamino-6-(5'-triphosphoryl-3',4'-trihydroxy-2'-oxopentyl)- amino-4-oxopyrimidine  (cytosol)

4. 2-Amino-4-hydroxy-6-(erythro-1,2,3-trihydroxypropyl), EC 3.5.4.16
   2,5-Diamino-6-(5'-triphosphoryl-3',4'-trihydroxy-2'-oxopentyl)- amino-4-oxopyrimidine -> H2O + 7,8-Dihydroneopterin 3'-triphosphate  (cytosol)

5. 2-Amino-4-hydroxy-6-(erythro-1,2,3-trihydroxypropyl), EC 3.1.3.1
   3 H2O + 7,8-Dihydroneopterin 3'-triphosphate -> 3 Phosphate + 3 H+ + Dihydroneopterin  (cytosol)

6. chorismate:L-glutamine aminotransferase, EC 2.6.1.85
   L-Glutamine + Chorismate -> L-Glutamate + ADC  (cytosol)

7. Tetrahydrofolate:L-glutamate gamma-ligase (ADP-forming), EC 6.3.2.17
   ATP + L-Glutamate + Tetrahydrofolate -> ADP + Phosphate + H+ + THF-L-glutamate  (cytosol)

8. 7,8-dihydropteroate:L-glutamate ligase (ADP-forming), EC 6.3.2.12, 6.3.2.17
   ATP + L-Glutamate + Dihydropteroate -> ADP + Phosphate + H+ + Dihydrofolate  (cytosol)

9. 2-Amino-4-hydroxy-6-hydroxymethyl-7,8-dihydropteridine:4-, EC 2.5.1.15
   ABEE + 6-hydroxymethyl dihydropterin -> H2O + Dihydropteroate  (cytosol)

10. ATP:2-amino-4-hydroxy-6-hydroxymethyl-7,8-dihydropteridine, EC 2.7.6.3
   ATP + 6-hydroxymethyl dihydropterin -> AMP + 2-Amino-4-hydroxy-6-hydroxymethyl-7-8-dihydropteridinediphosphate  (cytosol)

11. 2-Amino-4-hydroxy-6-hydroxymethyl-7,8-dihydropteridine-, EC 2.5.1.15
   ABEE + 2-Amino-4-hydroxy-6-hydroxymethyl-7-8-dihydropteridinediphosphate -> PPi + Dihydropteroate  (cytosol)